The Consensus Genome-Scale Metabolic Model of Yeast (hongzhonglu/digital_cell_course): Fatty acid degradation
Organism: Saccharomyces cerevisiae S288C
38 reactions and 2 genes.

1. acetyl-CoA C-acetyltransferase, EC 2.3.1.9
   2 acetyl-CoA ⇌ acetoacetyl-CoA + CoA  (cytoplasm)
   Genes: ERG10 [YPL028W]
   KEGG R00238; MetaNetX MNXR95194

2. acetyl-CoA C-acetyltransferase, EC 2.3.1.9
   2 acetyl-CoA ⇌ acetoacetyl-CoA + CoA  (mitochondrion)
   Genes: ERG10 [YPL028W]
   KEGG R00238; MetaNetX MNXR95194

3. 2-enoyl-CoA hydratase (3-hydroxydecanoyl-CoA), EC 1.1.1.n12, 4.2.1.119
   H2O + trans-dec-2-enoyl-CoA → (R)-3-hydroxydecanoyl-CoA  (peroxisome)
   Genes: FOX2 [YKR009C]
   Evidence: PMID 12697341
   KEGG R04744; MetaNetX MNXR97889

4. 3-hydroxyacyl-CoA dehydrogenase (3-oxodecanoyl-CoA), EC 1.1.1.n12, 4.2.1.119
   (R)-3-hydroxydecanoyl-CoA + NAD → 3-oxodecanoyl-CoA + H+ + NADH  (peroxisome)
   Genes: FOX2 [YKR009C]
   Evidence: PMID 12697341
   KEGG R04743; MetaNetX MNXR100545

5. 2-enoyl-CoA hydratase (3-hydroxydodecanoyl-CoA), EC 1.1.1.n12, 4.2.1.119
   H2O + trans-dodec-2-enoyl-CoA → (R)-3-hydroxylauroyl-CoA  (peroxisome)
   Genes: FOX2 [YKR009C]
   Evidence: PMID 12697341
   KEGG R04170; MetaNetX MNXR97890

6. 3-hydroxyacyl-CoA dehydrogenase (3-oxododecanoyl-CoA), EC 1.1.1.n12, 4.2.1.119
   (R)-3-hydroxylauroyl-CoA + NAD → 3-oxolauroyl-CoA + H+ + NADH  (peroxisome)
   Genes: FOX2 [YKR009C]
   Evidence: PMID 12697341
   KEGG R04741; MetaNetX MNXR100546

7. 2-enoyl-CoA hydratase (3-hydroxytetradecanoyl-CoA), EC 1.1.1.n12, 4.2.1.119
   H2O + trans-tetradec-2-enoyl-CoA → (S)-3-hydroxytetradecanoyl-CoA  (peroxisome)
   Genes: FOX2 [YKR009C]
   Evidence: PMID 12697341
   KEGG R04740; MetaNetX MNXR97891

8. 3-hydroxyacyl-CoA dehydrogenase (3-oxotetradecanoyl-CoA), EC 1.1.1.n12, 4.2.1.119
   (S)-3-hydroxytetradecanoyl-CoA + NAD → 3-oxotetradecanoyl-CoA + H+ + NADH  (peroxisome)
   Genes: FOX2 [YKR009C]
   KEGG R04739; MetaNetX MNXR100547

9. 2-enoyl-CoA hydratase (3-hydroxyhexadecanoyl-CoA), EC 1.1.1.n12, 4.2.1.119
   H2O + hexadec-2-enoyl-CoA → (S)-3-hydroxypalmitoyl-CoA  (peroxisome)
   Genes: FOX2 [YKR009C]
   Evidence: PMID 12697341
   KEGG R04738; MetaNetX MNXR97892

10. 3-hydroxyacyl-CoA dehydrogenase (3-oxohexadecanoyl-CoA), EC 1.1.1.n12, 4.2.1.119
   (S)-3-hydroxypalmitoyl-CoA + NAD → 3-oxopalmitoyl-CoA + H+ + NADH  (peroxisome)
   Genes: FOX2 [YKR009C]
   Evidence: PMID 12697341
   KEGG R04737; MetaNetX MNXR100548

11. 2-enoyl-CoA hydratase (3-hydroxyoctadecanoyl-CoA), EC 1.1.1.n12, 4.2.1.119
   H2O + trans-octadec-2-enoyl-CoA → 3-hydroxyoctadecanoyl-CoA  (peroxisome)
   Genes: FOX2 [YKR009C]
   Evidence: PMID 12697341
   KEGG R07760; MetaNetX MNXR103466

12. 3-hydroxyacyl-CoA dehydrogenase (3-oxooctadecanoyl-CoA), EC 1.1.1.n12, 4.2.1.119
   3-hydroxyoctadecanoyl-CoA + NAD → 3-oxooctadecanoyl-CoA + H+ + NADH  (peroxisome)
   Genes: FOX2 [YKR009C]
   Evidence: PMID 12697341
   MetaNetX MNXR126787

13. 2-enoyl-CoA hydratase (3-hydroxyhexacosanoyl-CoA), EC 1.1.1.n12, 4.2.1.119
   H2O + trans-hexacos-2-enoyl-CoA → (S)-3-hydroxyhexacosanoyl-CoA  (peroxisome)
   Genes: FOX2 [YKR009C]
   Evidence: PMID 12697341

14. 3-hydroxyacyl-CoA dehydrogenase (3-oxohexacosanoyl-CoA), EC 1.1.1.n12, 4.2.1.119
   (S)-3-hydroxyhexacosanoyl-CoA + NAD → 3-oxohexacosanoyl-CoA + H+ + NADH  (peroxisome)
   Genes: FOX2 [YKR009C]
   Evidence: PMID 12697341

15. 2-enoyl-CoA hydratase (3-hydroxybutanoyl-CoA), EC 1.1.1.n12, 4.2.1.119
   H2O + but-2-enoyl-CoA → 4 H+ + (R)-3-hydroxybutanoyl-CoA  (peroxisome)
   Genes: FOX2 [YKR009C]
   Evidence: PMID 12697341
   Note: model.S(608,948) curated (PR #222)

16. 3-hydroxyacyl-CoA dehydrogenase (3-oxobutanoyl-CoA), EC 1.1.1.n12, 4.2.1.119
   NAD + (R)-3-hydroxybutanoyl-CoA → H+ + NADH + acetoacetyl-CoA  (peroxisome)
   Genes: FOX2 [YKR009C]
   Evidence: PMID 12697341

17. 2-enoyl-CoA hydratase (3-hydroxyhexanoyl-CoA), EC 1.1.1.n12, 4.2.1.119
   H2O + trans-hex-2-enoyl-CoA → (R)-3-hydroxyhexanoyl-CoA  (peroxisome)
   Genes: FOX2 [YKR009C]
   Evidence: PMID 12697341

18. 3-hydroxyacyl-CoA dehydrogenase (3-oxohexanoyl-CoA), EC 1.1.1.n12, 4.2.1.119
   NAD + (R)-3-hydroxyhexanoyl-CoA → H+ + NADH + 3-oxohexanoyl-CoA  (peroxisome)
   Genes: FOX2 [YKR009C]
   Evidence: PMID 12697341

19. 2-enoyl-CoA hydratase (3-hydroxyoctanoyl-CoA), EC 1.1.1.n12, 4.2.1.119
   4 H+ + H2O + trans-oct-2-enoyl-CoA → (R)-3-hydroxyoctanoyl-CoA  (peroxisome)
   Genes: FOX2 [YKR009C]
   Evidence: PMID 12697341
   MetaNetX MNXR118594
   Note: MetaNetX ID curated (PR #220) | model.S(608,950) curated (PR #222)

20. 3-hydroxyacyl-CoA dehydrogenase (3-oxooctanoyl-CoA), EC 1.1.1.n12, 4.2.1.119
   NAD + (R)-3-hydroxyoctanoyl-CoA → H+ + NADH + 3-oxooctanoyl-CoA  (peroxisome)
   Genes: FOX2 [YKR009C]
   Evidence: PMID 12697341

21. 2-enoyl-CoA hydratase (3-hydroxyicosanoyl-CoA), EC 1.1.1.n12, 4.2.1.119
   H2O + trans-icos-2-enoyl-CoA → (R)-3-hydroxyicosanoyl-CoA  (peroxisome)
   Genes: FOX2 [YKR009C]
   Evidence: PMID 12697341

22. 3-hydroxyacyl-CoA dehydrogenase (3-oxoicosanoyl-CoA), EC 1.1.1.n12, 4.2.1.119
   NAD + (R)-3-hydroxyicosanoyl-CoA → H+ + NADH + 3-oxoicosanoyl-CoA  (peroxisome)
   Genes: FOX2 [YKR009C]
   Evidence: PMID 12697341

23. 2-enoyl-CoA hydratase (3-hydroxydocosanoyl-CoA), EC 1.1.1.n12, 4.2.1.119
   H2O + trans-docos-2-enoyl-CoA → (R)-3-hydroxydocosanoyl-CoA  (peroxisome)
   Genes: FOX2 [YKR009C]
   Evidence: PMID 12697341

24. 3-hydroxyacyl-CoA dehydrogenase (3-oxodocosanoyl-CoA), EC 1.1.1.n12, 4.2.1.119
   NAD + (R)-3-hydroxydocosanoyl-CoA → H+ + NADH + 3-oxodocosanoyl-CoA  (peroxisome)
   Genes: FOX2 [YKR009C]
   Evidence: PMID 12697341

25. 2-enoyl-CoA hydratase (3-hydroxytetracosanoyl-CoA), EC 1.1.1.n12, 4.2.1.119
   H2O + trans-tetracos-2-enoyl-CoA → (R)-3-hydroxytetracosanoyl-CoA  (peroxisome)
   Genes: FOX2 [YKR009C]
   Evidence: PMID 12697341
   MetaNetX MNXR118009
   Note: MetaNetX ID curated (PR #220)

26. 3-hydroxyacyl-CoA dehydrogenase (3-oxotetracosanoyl-CoA), EC 1.1.1.n12, 4.2.1.119
   NAD + (R)-3-hydroxytetracosanoyl-CoA → H+ + NADH + 3-oxotetracosanoyl-CoA  (peroxisome)
   Genes: FOX2 [YKR009C]
   Evidence: PMID 12697341

27. 2-enoyl-CoA hydratase (3-hydroxy-cis-hexadec-9-enoyl-CoA), EC 1.1.1.n12, 4.2.1.119
   H2O + trans-2,cis-9-hexadecadienoyl-CoA → (R)-3-hydroxy-cis-hexadec-9-enoyl-CoA  (peroxisome)
   Genes: FOX2 [YKR009C]
   Evidence: PMID 12697341

28. 3-hydroxyacyl-CoA dehydrogenase (3-oxo-cis-hexadec-9-enoyl-CoA), EC 1.1.1.n12, 4.2.1.119
   NAD + (R)-3-hydroxy-cis-hexadec-9-enoyl-CoA → H+ + NADH + 3-oxo-cis-hexadec-9-enoyl-CoA  (peroxisome)
   Genes: FOX2 [YKR009C]
   Evidence: PMID 12697341

29. 2-enoyl-CoA hydratase (3-hydroxy-cis-tetradec-7-enoyl-CoA), EC 1.1.1.n12, 4.2.1.119
   H2O + trans-2,cis-7-tetradecadienoyl-CoA → (R)-3-hydroxy-cis-tetradec-7-enoyl-CoA  (peroxisome)
   Genes: FOX2 [YKR009C]
   Evidence: PMID 12697341

30. 3-hydroxyacyl-CoA dehydrogenase (3-oxo-cis-tetradec-7-enoyl-CoA), EC 1.1.1.n12, 4.2.1.119
   NAD + (R)-3-hydroxy-cis-tetradec-7-enoyl-CoA → H+ + NADH + 3-oxo-cis-tetradec-7-enoyl-CoA  (peroxisome)
   Genes: FOX2 [YKR009C]
   Evidence: PMID 12697341

31. 2-enoyl-CoA hydratase (3-hydroxy-cis-dodec-5-enoyl-CoA), EC 1.1.1.n12, 4.2.1.119
   H2O + trans-2,cis-5-dodecadienoyl-CoA → (R)-3-hydroxy-cis-dodec-5-enoyl-CoA  (peroxisome)
   Genes: FOX2 [YKR009C]
   Evidence: PMID 12697341

32. 3-hydroxyacyl-CoA dehydrogenase (3-oxo-cis-dodec-5-enoyl-CoA), EC 1.1.1.n12, 4.2.1.119
   NAD + (R)-3-hydroxy-cis-dodec-5-enoyl-CoA → H+ + NADH + 3-oxo-cis-dodec-5-enoyl-CoA  (peroxisome)
   Genes: FOX2 [YKR009C]
   Evidence: PMID 12697341

33. 2-enoyl-CoA hydratase (3-hydroxy-cis-octadec-9-enoyl-CoA), EC 1.1.1.n12, 4.2.1.119
   4 H+ + H2O + trans-2,cis-9-octadecadienoyl-CoA → (R)-3-hydroxy-cis-octadec-9-enoyl-CoA  (peroxisome)
   Genes: FOX2 [YKR009C]
   Evidence: PMID 12697341
   Note: model.S(608,957) curated (PR #222)

34. 3-hydroxyacyl-CoA dehydrogenase (3-oxo-cis-octadec-9-enoyl-CoA), EC 1.1.1.n12, 4.2.1.119
   NAD + (R)-3-hydroxy-cis-octadec-9-enoyl-CoA → H+ + NADH + 3-oxo-cis-octadec-9-enoyl-CoA  (peroxisome)
   Genes: FOX2 [YKR009C]
   Evidence: PMID 12697341

35. 2-enoyl-CoA hydratase (3-hydroxy-cis-hexadec-7-enoyl-CoA), EC 1.1.1.n12, 4.2.1.119
   H2O + trans-2,cis-7-hexadecadienoyl-CoA → (R)-3-hydroxy-cis-hexadec-7-enoyl-CoA  (peroxisome)
   Genes: FOX2 [YKR009C]
   Evidence: PMID 12697341

36. 3-hydroxyacyl-CoA dehydrogenase (3-oxo-cis-hexadec-7-enoyl-CoA), EC 1.1.1.n12, 4.2.1.119
   NAD + (R)-3-hydroxy-cis-hexadec-7-enoyl-CoA → H+ + NADH + 3-oxo-cis-hexadec-7-enoyl-CoA  (peroxisome)
   Genes: FOX2 [YKR009C]
   Evidence: PMID 12697341

37. 2-enoyl-CoA hydratase (3-hydroxy-cis-tetradec-5-enoyl-CoA), EC 1.1.1.n12, 4.2.1.119
   H2O + trans-2,cis-5-tetradecadienoyl-CoA → (R)-3-hydroxy-cis-tetradec-5-enoyl-CoA  (peroxisome)
   Genes: FOX2 [YKR009C]
   Evidence: PMID 12697341

38. 3-hydroxyacyl-CoA dehydrogenase (3-oxo-cis-tetradec-5-enoyl-CoA), EC 1.1.1.n12, 4.2.1.119
   NAD + (R)-3-hydroxy-cis-tetradec-5-enoyl-CoA → H+ + NADH + 3-oxo-cis-tetradec-5-enoyl-CoA  (peroxisome)
   Genes: FOX2 [YKR009C]
   Evidence: PMID 12697341